Alanine, aspartate and glutamate metabolism in Zymomonas mobilis subsp. pomaceae (strain ATCC 29192 / JCM 10191 / NBRC 13757 / NCIMB 11200 / NRRL B-4491)
Subsystem of Path2Models BMID000000141356, a genome-scale metabolic model of Zymomonas mobilis subsp. pomaceae (strain ATCC 29192 / JCM 10191 / NBRC 13757 / NCIMB 11200 / NRRL B-4491). It holds 21 reactions and 18 genes.
The model assigns no subsystems; reactions are grouped by the KEGG pathway of their KEGG reaction, so a group may be only a fragment of its pathway. Arrows are two-way because the pipeline did not curate directions.

1. 5-phosphoribosylamine:diphosphate phospho-alpha-D-ribosyltransferase (glutamate-amidating) (MNXR55597_i), EC 2.4.2.14
   H2O + L-glutamine zwitterion + 5-phosphoribosyl diphosphate <=> diphosphate(3-) + 5-phosphonato-D-ribosylaminium(1-) + L-glutamate  (intracellular)
   Genes: Zymop_1551

2. hydrogen-carbonate:L-glutamine amido-ligase (ADP-forming, carbamate-phosphorylating) (MNXR33037_i), EC 6.3.5.5
   H2O + 2 ATP + L-glutamine zwitterion + bicarbonate <=> 2 H(+) + carbamoyl phosphate(2-) + 2 ADP + L-glutamate + phosphate  (intracellular)
   Genes: Zymop_1493 or Zymop_1494

3. carbamoyl-phosphate:L-aspartate carbamoyltransferase (MNXR856_i), EC 2.1.3.2
   H(+) + N-carbamoyl-L-aspartate(2-) + phosphate <=> carbamoyl phosphate(2-) + L-aspartate(1-)  (intracellular)
   Genes: Zymop_0461

4. IMP:L-aspartate ligase (GDP-forming) (MNXR54990_i), EC 6.3.4.4
   H(+) + IMP(2-) + L-aspartate(1-) + GTP <=> 2 H(+) + GDP(2-) + N(6)-(1,2-dicarboxylatoethyl)-AMP(4-) + phosphate  (intracellular)
   Genes: Zymop_1430

5. N6-(1,2-dicarboxyethyl)AMP AMP-lyase (fumarate-forming) (MNXR514_i), EC 4.3.2.2
   AMP + fumarate(2-) <=> N(6)-(1,2-dicarboxylatoethyl)-AMP(4-)  (intracellular)
   Genes: Zymop_0568

6. aspartate racemase (MNXR6487_i), EC 5.1.1.13
   D-aspartate(1-) <=> L-aspartate(1-)  (intracellular)
   Genes: Zymop_1017 or Zymop_1073

7. L-Aspartic acid:oxygen oxidoreductase (deaminating) (MNXR863_i), EC 1.4.3.15, 1.4.3.16, 1.4.3.2
   H2O + dioxygen + L-aspartate(1-) <=> NH4(+) + hydrogen peroxide + oxaloacetate  (intracellular)
   Genes: Zymop_1056

8. L-Glutamate:ammonia ligase (ADP-forming) (MNXR32767_i), EC 6.3.1.2
   H(+) + L-glutamine zwitterion + ADP + phosphate <=> NH4(+) + ATP + L-glutamate  (intracellular)
   Genes: Zymop_0724

9. L-Aspartate:2-oxoglutarate aminotransferase (MNXR32641_i), EC 2.6.1.1
   oxaloacetate + L-glutamate <=> 2-oxoglutarate + L-aspartate(1-)  (intracellular)
   Genes: Zymop_0855

10. L-Glutamate:NADP+ oxidoreductase (transaminating) (MNXR31609_i), EC 1.4.1.13
   H(+) + 2-oxoglutarate + L-glutamine zwitterion + NADPH <=> NADP(+) + 2 L-glutamate  (intracellular)
   Genes: Zymop_0177 or Zymop_0178 or Zymop_0855

11. L-glutamate:NAD+ oxidoreductase (transaminating) (MNXR31608_i), EC 1.4.1.14
   H(+) + NADH(2-) + 2-oxoglutarate + L-glutamine zwitterion <=> NAD(+) + 2 L-glutamate  (intracellular)
   Genes: Zymop_0177 or Zymop_0178 or Zymop_0855

12. L-glutamine:D-fructose-6-phosphate isomerase (deaminating) (MNXR37162_i), EC 2.6.1.16
   L-glutamine zwitterion + beta-D-fructofuranose 6-phosphate(2-) <=> 2-ammonio-2-deoxy-D-glucopyranose 6-phosphate(1-) + L-glutamate  (intracellular)
   Genes: Zymop_1066

13. L-Glutamine amidohydrolase (MNXR32746_i), EC 1.4.1.13, 1.4.7.1, 3.5.1.2, 3.5.1.38, 4.3.3.6, 6.3.5.4, 6.3.5.5
   H2O + L-glutamine zwitterion <=> NH4(+) + L-glutamate  (intracellular)
   Genes: Zymop_0724

14. L-glutamate:NAD+ oxidoreductase (deaminating) (MNXR32818_i), EC 1.4.1.2, 1.4.1.3, 1.4.1.4
   H2O + NAD(+) + L-glutamate <=> H(+) + NADH(2-) + NH4(+) + 2-oxoglutarate  (intracellular)
   Genes: Zymop_0177 or Zymop_0178 or Zymop_0855

15. L-Glutamate:NADP+ oxidoreductase (deaminating) (MNXR33333_i), EC 1.4.1.13, 1.4.1.2, 1.4.1.3, 1.4.1.4
   H2O + NADP(+) + L-glutamate <=> H(+) + NH4(+) + 2-oxoglutarate + NADPH  (intracellular)
   Genes: Zymop_0177 or Zymop_0178 or Zymop_0855

16. L-Alanine:2-oxoglutarate aminotransferase (MNXR32635_i), EC 2.6.1.2
   pyruvate + L-glutamate <=> 2-oxoglutarate + L-alanine zwitterion  (intracellular)
   Genes: Zymop_0855

17. Succinate-semialdehyde:NAD+ oxidoreductase (MNXR4909_i), EC 1.2.1.16, 1.2.1.24
   2 H(+) + NADH(2-) + succinate(2-) <=> 4-oxobutanoate + H2O + NAD(+)  (intracellular)
   Genes: Zymop_1090 or Zymop_1367

18. Succinate-semialdehyde:NADP+ oxidoreductase (MNXR4910_i), EC 1.2.1.16, 1.2.1.79
   2 H(+) + succinate(2-) + NADPH <=> 4-oxobutanoate + H2O + NADP(+)  (intracellular)
   Genes: Zymop_1090 or Zymop_1367

19. L-aspartate:L-glutamine amido-ligase (AMP-forming) (MNXR33036_i), EC 6.3.5.4
   H2O + ATP + L-glutamine zwitterion + L-aspartate(1-) <=> H(+) + diphosphate(3-) + AMP + L-asparagine zwitterion + L-glutamate  (intracellular)
   Genes: Zymop_0177 or Zymop_0178

20. L-Citrulline:L-aspartate ligase (AMP-forming) (MNXR783_i), EC 6.3.4.5
   H(+) + diphosphate(3-) + AMP + (N(omega)-L-arginino)succinate(1-) <=> L-citrulline zwitterion + ATP + L-aspartate(1-)  (intracellular)
   Genes: Zymop_0246

21. 2-(Nomega-L-arginino)succinate arginine-lyase (fumarate-forming) (MNXR782_i), EC 4.3.2.1
   L-argininium(1+) + fumarate(2-) <=> (N(omega)-L-arginino)succinate(1-)  (intracellular)
   Genes: Zymop_1362

Genes: Zymop_1551, Zymop_0568, Zymop_1430, Zymop_1493, Zymop_1494, Zymop_0461, Zymop_1017, Zymop_1073, Zymop_1056, Zymop_0855, Zymop_0246, Zymop_1362, Zymop_1090, Zymop_1367, Zymop_0177, Zymop_0178, Zymop_0724, Zymop_1066